One subsystem of Pseudomonas_SEED_model (SystemsBioinformatics/pub-data), a genome-scale metabolic model of Pseudomonas putida KT2440: 14 reactions and 13 genes.
The model file names no subsystems; reactions are grouped by the subsystem or pathway that their identifiers have in BiGG, VMH, KEGG or MetaCyc, so a group may be only a fragment of its pathway.

- Dihydroneopterin <=> Glycolaldehyde + 6-hydroxymethyl dihydropterin in the cytosol_0. 2 amino 4 hydroxy 6 D erythro 1 2 3 trihydroxypropyl 7 8 dihydropteridine glycolaldehyde lyase (EC 4.1.2.25), encoded by PP_0392. PROTEIN_ASSOCIATION:PP_0392
- ATP + 6-hydroxymethyl dihydropterin <=> 2-Amino-4-hydroxy-6-hydroxymethyl-7-8-dihydropteridinediphosphate + H+ + AMP in the cytosol_0. ATP 2 amino 4 hydroxy 6 hydroxymethyl 7 8 dihydropteridine 6 pyrophosphotransferase (EC 2.7.6.3), encoded by PP_0393 or PP_4698. PROTEIN_ASSOCIATION:(PP_0393 or PP_4698)
- ABEE + 2-Amino-4-hydroxy-6-hydroxymethyl-7-8-dihydropteridinediphosphate => PPi + H+ + Dihydropteroate in the cytosol_0. 2 amino 4 hydroxy 6 hydroxymethyl 7 8 dihydropteridine diphosphate 4 aminobenzoate 2 amino 4 hydroxydihydropteridine 6 methenyltransferase (EC 2.5.1.15), encoded by PP_4717 or PP_1770. PROTEIN_ASSOCIATION:(PP_4717 or PP_1770)
- ABEE + 6-hydroxymethyl dihydropterin <=> Dihydropteroate + H2O in the cytosol_0. 2 amino 4 hydroxy 6 hydroxymethyl 7 8 dihydropteridine 4 aminobenzoate 2 amino 4 hydroxydihydropteridine 6 methenyltransferase (EC 2.5.1.15), encoded by PP_4717 or PP_1770. PROTEIN_ASSOCIATION:(PP_4717 or PP_1770)
- Dihydropteroate + ATP + L-Glutamate => H+ + ADP + Phosphate + Dihydrofolate in the cytosol_0. 7 8 dihydropteroate L glutamate ligase ADP forming (EC 6.3.2.12, 6.3.2.17), encoded by PP_1997 and PP_1997. PROTEIN_ASSOCIATION:(PP_1997 and PP_1997)
- H+ + NADH + Dihydrobiopterin <=> NAD + Tetrahydrobiopterin in the cytosol_0. 5 6 7 8 tetrahydrobiopterin NAD plus oxidoreductase (EC 1.5.1.34, 1.6.99.7), encoded by PP_2432. PROTEIN_ASSOCIATION:PP_2432
- H+ + NADPH + Dihydrobiopterin <=> NADP + Tetrahydrobiopterin in the cytosol_0. 5 6 7 8 tetrahydrobiopterin NADP plus oxidoreductase (EC 1.5.1.34), encoded by PP_2432. PROTEIN_ASSOCIATION:PP_2432
- L-Glutamine + Chorismate <=> L-Glutamate + ADC in the cytosol_0. chorismate L glutamine aminotransferase (EC 2.6.1.85), encoded by PP_0420 or PP_0420 or PP_2329. PROTEIN_ASSOCIATION:(PP_0420 or PP_0420 or PP_2329)
- ATP + L-Glutamate + Tetrahydrofolate => H+ + ADP + Phosphate + THF-L-glutamate in the cytosol_0. Tetrahydrofolate L glutamate gamma ligase ADP forming (EC 6.3.2.17), encoded by PP_1997 and PP_1997. PROTEIN_ASSOCIATION:(PP_1997 and PP_1997)
- ADC => ABEE + H+ + Pyruvate in the cytosol_0. 4 amino 4 deoxychorismate pyruvate lyase (EC 4.1.3.38), encoded by PP_1917. PROTEIN_ASSOCIATION:PP_1917
- H2O + GTP => Formamidopyrimidine nucleoside triphosphate in the cytosol_0. GTP 8 9 hydrolase (EC 3.5.4.16), encoded by (PP_2512 or PP_1823) or PP_3324. PROTEIN_ASSOCIATION:((PP_2512 or PP_1823) or PP_3324)
- H2O + Formamidopyrimidine nucleoside triphosphate <=> H+ + Formate + 2,5-Diaminopyrimidine nucleoside triphosphate in the cytosol_0. formamidopyrimidine nucleoside triphosphate amidohydrolase (EC 3.5.4.16), encoded by (PP_1823 or PP_2512) or PP_3324. PROTEIN_ASSOCIATION:((PP_1823 or PP_2512) or PP_3324)
- 2,5-Diaminopyrimidine nucleoside triphosphate <=> 2,5-Diamino-6-(5'-triphosphoryl-3',4'-trihydroxy-2'-oxopentyl)- amino-4-oxopyrimidine in the cytosol_0. 2 5 Diaminopyrimidine nucleoside triphosphate mutase (EC 3.5.4.16), encoded by (PP_1823 or PP_2512) or PP_3324. PROTEIN_ASSOCIATION:((PP_1823 or PP_2512) or PP_3324)
- 2,5-Diamino-6-(5'-triphosphoryl-3',4'-trihydroxy-2'-oxopentyl)- amino-4-oxopyrimidine => H2O + 7,8-Dihydroneopterin 3'-triphosphate in the cytosol_0. 2 Amino 4 hydroxy 6 erythro 1 2 3 trihydroxypropyl dihydropteridine triphosphate hydrolase (EC 3.5.4.16), encoded by (PP_1823 or PP_2512) or PP_3324. PROTEIN_ASSOCIATION:((PP_1823 or PP_2512) or PP_3324)

Subsystem: Folate biosynthesis